Pathway: 2-Oxocarboxylic acid metabolism - Haemophilus influenzae Hi375
KEGG pathway hih01210
Organism: Haemophilus influenzae Hi375 (Prokaryotes > Bacteria > other Gammaproteobacteria > Haemophilus)
The steps and any description are KEGG's general ones. This genome's genes are matched to them by orthology.
Class: Pathway map

Valine/isoleucine biosynthesis, pyruvate => valine / 2-oxobutanoate => isoleucine (module M00019, complete in this genome):
1) Pyruvate => (S)-2-Acetolactate. (S)-2-Acetolactate + CO2 <=> 2 Pyruvate (R00226, EC 2.2.1.6). Catalysed by acetolactate synthase I/II/III large subunit: NF38_07715; acetolactate synthase I/III small subunit: ilvH (NF38_07710).
2) (S)-2-Acetolactate <=> 3-Hydroxy-3-methyl-2-oxobutanoic acid (R05071, EC 1.1.1.86). Catalysed by ketol-acid reductoisomerase: NF38_01720.
3) 3-Hydroxy-3-methyl-2-oxobutanoic acid => (R)-2,3-Dihydroxy-3-methylbutanoate. (R)-2,3-Dihydroxy-3-methylbutanoate + NADP+ <=> 3-Hydroxy-3-methyl-2-oxobutanoic acid + NADPH + H+ (R04440, EC 1.1.1.86). Catalysed by ketol-acid reductoisomerase: NF38_01720.
  Alternative to steps 2-3: (S)-2-Acetolactate => (R)-2,3-Dihydroxy-3-methylbutanoate. (R)-2,3-Dihydroxy-3-methylbutanoate + NADP+ <=> (S)-2-Acetolactate + NADPH + H+ (R04439, EC 1.1.1.86). Catalysed by ketol-acid reductoisomerase: NF38_01720.
4) (R)-2,3-Dihydroxy-3-methylbutanoate => 3-Methyl-2-oxobutanoic acid. (R)-2,3-Dihydroxy-3-methylbutanoate <=> 3-Methyl-2-oxobutanoic acid + H2O (R04441, EC 4.2.1.9). Catalysed by dihydroxy-acid dehydratase: NF38_01250.
5) 3-Methyl-2-oxobutanoic acid <=> L-Valine. L-Valine + 2-Oxoglutarate <=> 3-Methyl-2-oxobutanoic acid + L-Glutamate (R01214, EC 2.6.1.42). Catalysed by branched-chain amino acid aminotransferase: NF38_08180.
6) New starting compound: 2-Oxobutanoate => (S)-2-Aceto-2-hydroxybutanoate. Pyruvate + 2-Oxobutanoate <=> (S)-2-Aceto-2-hydroxybutanoate + CO2 (R08648, EC 2.2.1.6). Catalysed by acetolactate synthase I/II/III large subunit: NF38_07715; acetolactate synthase I/III small subunit: ilvH.
7) (S)-2-Aceto-2-hydroxybutanoate <=> (R)-3-Hydroxy-3-methyl-2-oxopentanoate (R05069, EC 1.1.1.86). Catalysed by ketol-acid reductoisomerase: NF38_01720.
8) (R)-3-Hydroxy-3-methyl-2-oxopentanoate => (R)-2,3-Dihydroxy-3-methylpentanoate. (R)-2,3-Dihydroxy-3-methylpentanoate + NADP+ <=> (R)-3-Hydroxy-3-methyl-2-oxopentanoate + NADPH + H+ (R05068, EC 1.1.1.86). Catalysed by ketol-acid reductoisomerase: NF38_01720.
9) (R)-2,3-Dihydroxy-3-methylpentanoate => (S)-3-Methyl-2-oxopentanoic acid. (R)-2,3-Dihydroxy-3-methylpentanoate <=> (S)-3-Methyl-2-oxopentanoic acid + H2O (R05070, EC 4.2.1.9). Catalysed by dihydroxy-acid dehydratase: NF38_01250.
10) (S)-3-Methyl-2-oxopentanoic acid <=> L-Isoleucine. L-Isoleucine + 2-Oxoglutarate <=> (S)-3-Methyl-2-oxopentanoic acid + L-Glutamate (R02199, EC 2.6.1.42). Catalysed by branched-chain amino acid aminotransferase: NF38_08180.

Leucine biosynthesis, 2-oxoisovalerate => 2-oxoisocaproate (module M00432, complete in this genome):
1) 3-Methyl-2-oxobutanoic acid + Acetyl-CoA => alpha-Isopropylmalate. alpha-Isopropylmalate + CoA <=> Acetyl-CoA + 3-Methyl-2-oxobutanoic acid + H2O (R01213, EC 2.3.3.13). Catalysed by 2-isopropylmalate synthase: NF38_00040.
2) alpha-Isopropylmalate => (2R,3S)-3-Isopropylmalate. alpha-Isopropylmalate <=> 2-Isopropylmaleate + H2O (R03968, EC 4.2.1.33). Catalysed by 3-isopropylmalate/(R)-2-methylmalate dehydratase large subunit: NF38_00030; 3-isopropylmalate/(R)-2-methylmalate dehydratase small subunit: leuD (NF38_00025). Then: (2R,3S)-3-Isopropylmalate <=> 2-Isopropylmaleate + H2O (R04001, EC 4.2.1.33). Catalysed by 3-isopropylmalate/(R)-2-methylmalate dehydratase large subunit: NF38_00030; 3-isopropylmalate/(R)-2-methylmalate dehydratase small subunit: leuD.
3) (2R,3S)-3-Isopropylmalate => 4-Methyl-2-oxopentanoate. (2R,3S)-3-Isopropylmalate + NAD+ <=> (2S)-2-Isopropyl-3-oxosuccinate + NADH + H+ (R04426, EC 1.1.1.85). Catalysed by 3-isopropylmalate dehydrogenase: NF38_00035. Then: 4-Methyl-2-oxopentanoate + CO2 <=> (2S)-2-Isopropyl-3-oxosuccinate (R01652). Non-enzymatic.

Isoleucine biosynthesis, pyruvate => 2-oxobutanoate (module M00535, partly present):
1) Pyruvate => (R)-2-Methylmalate. Reaction R07399. No gene is listed for this step.
2) (R)-2-Methylmalate => 2-Methylmaleate. (R)-2-Methylmalate <=> 2-Methylmaleate + H2O (R03896, EC 4.2.1.35). Catalysed by 3-isopropylmalate/(R)-2-methylmalate dehydratase large subunit: NF38_00030; 3-isopropylmalate/(R)-2-methylmalate dehydratase small subunit: leuD.
3) 2-Methylmaleate => D-erythro-3-Methylmalate. 2-Methylmaleate + H2O <=> D-erythro-3-Methylmalate (R03898, EC 4.2.1.35). Catalysed by 3-isopropylmalate/(R)-2-methylmalate dehydratase large subunit: NF38_00030; 3-isopropylmalate/(R)-2-methylmalate dehydratase small subunit: leuD.
4) D-erythro-3-Methylmalate => 2-Oxobutanoate. 2-Oxobutanoate + CO2 + NADH + H+ <=> D-erythro-3-Methylmalate + NAD+ (R00994, EC 1.1.1.85). Catalysed by 3-isopropylmalate dehydrogenase: NF38_00035.

Further reactions:
  4-Phospho-L-aspartate => L-Aspartate 4-semialdehyde. L-Aspartate 4-semialdehyde + Orthophosphate + NADP+ <=> 4-Phospho-L-aspartate + NADPH + H+ (R02291, EC 1.2.1.11). Catalysed by aspartate-semialdehyde dehydrogenase: NF38_01900.
  L-Aspartate 4-semialdehyde => L-2,4-Diaminobutanoate. L-Glutamate + L-Aspartate 4-semialdehyde <=> 2-Oxoglutarate + L-2,4-Diaminobutanoate (R06977, EC 2.6.1.76). Catalysed by diaminobutyrate-2-oxoglutarate transaminase: NF38_00215.
  2-Oxoglutarate <=> L-Glutamate. L-Alanine + 2-Oxoglutarate <=> Pyruvate + L-Glutamate (R00258, EC 2.6.1.2). Catalysed by alanine-synthesizing transaminase: NF38_03950.
  Links 2-Oxoglutarate + L-Phenylalanine and L-Glutamate + Phenylpyruvate. L-Phenylalanine + 2-Oxoglutarate <=> Phenylpyruvate + L-Glutamate (R00694, EC 2.6.1.1). Catalysed by aspartate aminotransferase: NF38_07895.
  Links 2-Oxoglutarate + L-Tyrosine and L-Glutamate + 3-(4-Hydroxyphenyl)pyruvate. L-Tyrosine + 2-Oxoglutarate <=> 3-(4-Hydroxyphenyl)pyruvate + L-Glutamate (R00734, EC 2.6.1.1). Catalysed by aspartate aminotransferase: NF38_07895.
  2-Oxoglutarate => Succinyl-CoA. 2-Oxoglutarate + CoA + NAD+ <=> Succinyl-CoA + CO2 + NADH + H+ (R08549, EC 1.2.1.105). Catalysed by 2-oxoglutarate dehydrogenase E1 component: NF38_05920; dihydrolipoyl dehydrogenase: NF38_06055; 2-oxoglutarate dehydrogenase E2 component (dihydrolipoamide succinyltransferase): NF38_05925.
  2-Oxoadipate => Glutaryl-CoA. 2-Oxoadipate + CoA + NAD+ <=> Glutaryl-CoA + CO2 + NADH + H+ (R01933, EC 1.2.1.-). Catalysed by dihydrolipoyl dehydrogenase: NF38_06055; 2-oxoglutarate dehydrogenase E2 component (dihydrolipoamide succinyltransferase): NF38_05925.
  Pyruvate => Acetyl-CoA. Pyruvate + CoA + NAD+ <=> Acetyl-CoA + CO2 + NADH + H+ (R00209, EC 1.2.1.104). Catalysed by pyruvate dehydrogenase E1 component: aceE (NF38_06065); dihydrolipoyl dehydrogenase: NF38_06055; pyruvate dehydrogenase E2 component (dihydrolipoyllysine-residue acetyltransferase): NF38_06060.
  3-Methyl-2-oxobutanoic acid => 2-Methylpropanoyl-CoA. 3-Methyl-2-oxobutanoic acid + CoA + NAD+ <=> 2-Methylpropanoyl-CoA + CO2 + NADH + H+ (R01210, EC 1.2.1.25). Catalysed by dihydrolipoyl dehydrogenase: NF38_06055.
  2-Oxobutanoate <=> (S)-2-Aminobutanoate. (S)-2-Aminobutanoate + 2-Oxoglutarate <=> 2-Oxobutanoate + L-Glutamate (R10991, EC 2.6.1.42). Catalysed by branched-chain amino acid aminotransferase: NF38_08180.
  (S)-3-Methyl-2-oxopentanoic acid => (S)-2-Methylbutanoyl-CoA. (S)-3-Methyl-2-oxopentanoic acid + CoA + NAD+ <=> (S)-2-Methylbutanoyl-CoA + CO2 + NADH + H+ (R03171, EC 1.2.1.25). Catalysed by dihydrolipoyl dehydrogenase: NF38_06055.
  Oxaloacetate <=> L-Aspartate. L-Aspartate + 2-Oxoglutarate <=> Oxaloacetate + L-Glutamate (R00355, EC 2.6.1.1). Catalysed by aspartate aminotransferase: NF38_07895.
  alpha-Isopropylmalate => (2R,3S)-3-Isopropylmalate. (2R,3S)-3-Isopropylmalate <=> alpha-Isopropylmalate (R10170, EC 4.2.1.33). Catalysed by 3-isopropylmalate/(R)-2-methylmalate dehydratase large subunit: NF38_00030; 3-isopropylmalate/(R)-2-methylmalate dehydratase small subunit: leuD.
  (2R,3S)-3-Isopropylmalate => 4-Methyl-2-oxopentanoate. (2R,3S)-3-Isopropylmalate + NAD+ <=> 4-Methyl-2-oxopentanoate + CO2 + NADH + H+ (R10052, EC 1.1.1.85). Catalysed by 3-isopropylmalate dehydrogenase: NF38_00035.
  4-Methyl-2-oxopentanoate <=> L-Leucine. L-Leucine + 2-Oxoglutarate <=> 4-Methyl-2-oxopentanoate + L-Glutamate (R01090, EC 2.6.1.42). Catalysed by branched-chain amino acid aminotransferase: NF38_08180.
  4-Methyl-2-oxopentanoate => 3-Methylbutanoyl-CoA. 4-Methyl-2-oxopentanoate + CoA + NAD+ <=> 3-Methylbutanoyl-CoA + CO2 + NADH + H+ (R01651, EC 1.2.1.25). Catalysed by dihydrolipoyl dehydrogenase: NF38_06055.
  2-(2'-Methylthio)ethylmalic acid <=> 3-(2'-Methylthio)ethylmalic acid (R08620, EC 4.2.1.170). Catalysed by 3-isopropylmalate/(R)-2-methylmalate dehydratase large subunit: NF38_00030.
  Links 2-Oxo-5-methylthiopentanoic acid and Homomethionine. 2-Oxo-5-methylthiopentanoic acid + L-Amino acid <=> Homomethionine + 2-Oxo acid (R08622, EC 2.6.1.-). Catalysed by branched-chain amino acid aminotransferase: NF38_08180.
  2-(3'-Methylthio)propylmalic acid <=> 3-(3'-Methylthio)propylmalic acid (R08624, EC 4.2.1.170). Catalysed by 3-isopropylmalate/(R)-2-methylmalate dehydratase large subunit: NF38_00030.
  Links 2-Oxo-6-methylthiohexanoic acid and Dihomomethionine. 2-Oxo-6-methylthiohexanoic acid + L-Amino acid <=> Dihomomethionine + 2-Oxo acid (R08626, EC 2.6.1.-). Catalysed by branched-chain amino acid aminotransferase: NF38_08180.
  2-(4'-Methylthio)butylmalic acid <=> 3-(4'-Methylthio)butylmalic acid (R08628, EC 4.2.1.170). Catalysed by 3-isopropylmalate/(R)-2-methylmalate dehydratase large subunit: NF38_00030.
  2-(5'-Methylthio)pentylmalic acid <=> 3-(5'-Methylthio)pentylmalic acid (R08634, EC 4.2.1.170). Catalysed by 3-isopropylmalate/(R)-2-methylmalate dehydratase large subunit: NF38_00030.
  2-(6'-Methylthio)hexylmalic acid <=> 3-(6'-Methylthio)hexylmalic acid (R08641, EC 4.2.1.170). Catalysed by 3-isopropylmalate/(R)-2-methylmalate dehydratase large subunit: NF38_00030.
  2-(7'-Methylthio)heptylmalic acid <=> 3-(7'-Methylthio)heptylmalic acid (R08645, EC 4.2.1.170). Catalysed by 3-isopropylmalate/(R)-2-methylmalate dehydratase large subunit: NF38_00030.

Modules complete in this genome:
  Valine/isoleucine biosynthesis, pyruvate => valine / 2-oxobutanoate => isoleucine (M00019)
  Citrate cycle, second carbon oxidation, 2-oxoglutarate => oxaloacetate (M00011)
  Leucine biosynthesis, 2-oxoisovalerate => 2-oxoisocaproate (M00432)
  Pyruvate oxidation, pyruvate => acetyl-CoA (M00307)
